Pathway: Caprolactam degradation - Yersinia pestis KIM10+ (biovar Mediaevalis)
KEGG pathway ypk00930
Organism: Yersinia pestis KIM10+ (biovar Mediaevalis) (Prokaryotes > Bacteria > Enterobacteria > Yersinia)
The steps and any description are KEGG's general ones. This genome's genes are matched to them by orthology.
Class: Metabolism > Xenobiotics biodegradation and metabolism

## Reactions
- 5-Carboxy-2-pentenoyl-CoA => (3S)-3-Hydroxyadipyl-CoA. 5-Carboxy-2-pentenoyl-CoA + H2O <=> (3S)-3-Hydroxyadipyl-CoA (R06942, EC 4.2.1.17). Catalysed by 3-hydroxyacyl-CoA dehydrogenase / enoyl-CoA hydratase / 3-hydroxybutyryl-CoA epimerase: y1580; 3-hydroxyacyl-CoA dehydrogenase / enoyl-CoA hydratase / 3-hydroxybutyryl-CoA epimerase / enoyl-CoA isomerase: fadB (y0464).
- (3S)-3-Hydroxyadipyl-CoA => 3-Oxoadipyl-CoA. (3S)-3-Hydroxyadipyl-CoA + NAD+ <=> 3-Oxoadipyl-CoA + NADH + H+ (R06941, EC 1.1.1.35). Catalysed by 3-hydroxyacyl-CoA dehydrogenase / enoyl-CoA hydratase / 3-hydroxybutyryl-CoA epimerase: y1580; 3-hydroxyacyl-CoA dehydrogenase / enoyl-CoA hydratase / 3-hydroxybutyryl-CoA epimerase / enoyl-CoA isomerase: fadB.
